One subsystem of Ruminiclostridium_9 (cgj-tang/MAMBO_MCMC_run), a genome-scale metabolic model of Acetivibrio thermocellus DSM 2360: 13 reactions and 20 genes.
The model file names no subsystems; reactions are grouped by the subsystem or pathway that their identifiers have in BiGG, VMH, KEGG or MetaCyc, so a group may be only a fragment of its pathway.

- H2O + N-Acetyl-L-aspartate <=> Acetate + L-Aspartate in the cytosol_0. N-Acetyl-L-aspartate amidohydrolase (EC 3.5.1.15), encoded by fig|572545.3.peg.2772.
- H2O + O2 + L-Aspartate => NH3 + H2O2 + Oxaloacetate in the cytosol_0. L-Aspartic acid:oxygen oxidoreductase (deaminating) (EC 1.4.3.16, 1.4.3.2), encoded by fig|572545.3.peg.1898.
- 2-Oxoglutarate + L-Aspartate <=> L-Glutamate + Oxaloacetate in the cytosol_0. L-Aspartate:2-oxoglutarate aminotransferase (EC 2.6.1.1), encoded by (fig|572545.3.peg.1603) or (fig|572545.3.peg.737) or (fig|572545.3.peg.24).
- L-Glutamine + D-fructose-6-phosphate <=> L-Glutamate + D-Glucosamine phosphate in the cytosol_0. L glutamine D fructose 6 phosphate isomerase deaminating (EC 2.6.1.16), encoded by fig|572545.3.peg.2754.
- ATP + NH3 + L-Glutamate => ADP + Phosphate + L-Glutamine + H+ in the cytosol_0. L-Glutamate:ammonia ligase (ADP-forming) (EC 6.3.1.2), encoded by ((fig|572545.3.peg.1878) or (fig|572545.3.peg.1355) or (fig|572545.3.peg.1477)) or (fig|572545.3.peg.1884).
- H2O + L-Glutamine => NH3 + L-Glutamate in the cytosol_0. L-Glutamine amidohydrolase (EC 3.5.1.2, 3.5.1.38, 6.3.5.4), encoded by (fig|572545.3.peg.2883) or (fig|572545.3.peg.2884).
- H2O + NADP + L-Glutamate <=> NADPH + NH3 + 2-Oxoglutarate + H+ in the cytosol_0. L-Glutamate:NADP+ oxidoreductase (deaminating) (EC 1.4.1.3, 1.4.1.4), encoded by fig|572545.3.peg.2379.
- NADP + 2 L-Glutamate <=> NADPH + 2-Oxoglutarate + L-Glutamine + H+ in the cytosol_0. L-Glutamate:NADP+ oxidoreductase (transaminating) (EC 1.4.1.13), encoded by (fig|572545.3.peg.1880) and unknown gene.
- L-Glutamate + H+ => CO2 + GABA in the cytosol_0. L glutamate 1 carboxy lyase 4 aminobutanoate forming (EC 4.1.1.15), encoded by fig|572545.3.peg.2863.
- ATP + NH3 + L-Aspartate => PPi + AMP + 2 H+ + L-Asparagine in the cytosol_0. L-Aspartate:ammonia ligase (AMP-forming) (EC 6.3.1.1, 6.3.5.4), encoded by (fig|572545.3.peg.2149) or (fig|572545.3.peg.2148).
- ATP + L-Aspartate + Citrulline <=> PPi + AMP + 2 H+ + L-Argininosuccinate in the cytosol_0. L-Citrulline:L-aspartate ligase (AMP-forming) (EC 6.3.4.5), encoded by fig|572545.3.peg.1861.
- L-Argininosuccinate <=> L-Arginine + Fumarate in the cytosol_0. 2 Nomega L argininosuccinate arginine lyase fumarate forming (EC 4.3.2.1), encoded by fig|572545.3.peg.1860.
- H2O + 2 ATP + CO2 + NH3 <=> 2 ADP + Phosphate + 3 H+ + Carbamoylphosphate in the cytosol_0. Carbon dioxide ammonia ligase ADP forming carbamate phosphorylating (EC 6.3.4.16, 6.3.4.16-), encoded by fig|572545.3.peg.2858.

Genes: fig|572545.3.peg.1898, fig|572545.3.peg.1860, fig|572545.3.peg.2772, fig|572545.3.peg.2149, fig|572545.3.peg.2148, fig|572545.3.peg.2754, fig|572545.3.peg.1878, fig|572545.3.peg.1355, fig|572545.3.peg.1477, fig|572545.3.peg.1884, fig|572545.3.peg.2858, fig|572545.3.peg.2883, fig|572545.3.peg.2884, fig|572545.3.peg.2379, fig|572545.3.peg.1603, fig|572545.3.peg.737, fig|572545.3.peg.24, fig|572545.3.peg.2863, fig|572545.3.peg.1861, fig|572545.3.peg.1880

Subsystem: Alanine, aspartate and glutamate metabolism